A KEGG organism pathway
Organism: Paenibacillus sp. FSL R5-0345 (Prokaryotes > Bacteria > Bacilli > Paenibacillus)
The steps and any description are KEGG's general ones. This genome's genes are matched to them by orthology.

Reaction sequence 1:
Step 1: ADP => dADP. dADP + Thioredoxin disulfide + H2O <=> Thioredoxin + ADP (R02017, EC 1.17.4.1). Catalysed by ribonucleoside-diphosphate reductase alpha chain: R50345_02305, R50345_07195, R50345_11155; ribonucleoside-diphosphate reductase beta chain: R50345_02300, R50345_07190.
Step 2: dADP <=> dATP. ATP + dADP <=> ADP + dATP (R01137, EC 2.7.4.6). Catalysed by nucleoside-diphosphate kinase: R50345_20765.
Step 3: New starting compound: GDP => dGDP. dGDP + Thioredoxin disulfide + H2O <=> GDP + Thioredoxin (R02019, EC 1.17.4.1). Catalysed by ribonucleoside-diphosphate reductase alpha chain: R50345_02305, R50345_07195, R50345_11155; ribonucleoside-diphosphate reductase beta chain: R50345_02300, R50345_07190.
Step 4: dGDP <=> dGTP. ATP + dGDP <=> ADP + dGTP (R01857, EC 2.7.4.6). Catalysed by nucleoside-diphosphate kinase: R50345_20765.
Step 5: New starting compound: CDP => dCDP. dCDP + Thioredoxin disulfide + H2O <=> Thioredoxin + CDP (R02024, EC 1.17.4.1). Catalysed by ribonucleoside-diphosphate reductase alpha chain: R50345_02305, R50345_07195, R50345_11155; ribonucleoside-diphosphate reductase beta chain: R50345_02300, R50345_07190.
Step 6: dCDP <=> dCTP. ATP + dCDP <=> ADP + dCTP (R02326, EC 2.7.4.6). Catalysed by nucleoside-diphosphate kinase: R50345_20765.
Step 7: New starting compound: UDP <=> dUDP. dUDP + Thioredoxin disulfide + H2O <=> Thioredoxin + UDP (R02018, EC 1.17.4.1). Catalysed by ribonucleoside-diphosphate reductase alpha chain: R50345_02305, R50345_07195, R50345_11155; ribonucleoside-diphosphate reductase beta chain: R50345_02300, R50345_07190.
Step 8: dUDP <=> dUTP. ATP + dUDP <=> ADP + dUTP (R02331, EC 2.7.4.6). Catalysed by nucleoside-diphosphate kinase: R50345_20765.

Reaction sequence 2:
Step 1: UDP <=> dUDP. Reaction R02018 (R50345_02305, R50345_07195, R50345_11155, R50345_02300, R50345_07190), as in step 7 of reaction sequence 1.
Step 2: dUDP <=> dUTP. Reaction R02331 (R50345_20765), as in step 8 of reaction sequence 1.
Step 3: dUTP => dUMP. dUTP + H2O <=> dUMP + Diphosphate (R02100, EC 3.6.1.23). Catalysed by dUTP diphosphatase: R50345_18570.
Step 4: dUMP => dTMP. dUMP + 5,10-Methylenetetrahydrofolate <=> Dihydrofolate + dTMP (R02101, EC 2.1.1.45). Catalysed by thymidylate synthase: R50345_16910.
Step 5: dTMP => dTDP. ATP + dTMP <=> ADP + dTDP (R02094, EC 2.7.4.9). Catalysed by dTMP kinase: R50345_00140.
Step 6: dTDP <=> dTTP. ATP + dTDP <=> ADP + dTTP (R02093, EC 2.7.4.6). Catalysed by nucleoside-diphosphate kinase: R50345_20765.

Reaction sequence 3:
Step 1: IMP => Xanthosine 5'-phosphate. IMP + NAD+ + H2O <=> Xanthosine 5'-phosphate + NADH + H+ (R01130, EC 1.1.1.205). Catalysed by IMP dehydrogenase: R50345_00465.
Step 2: Xanthosine 5'-phosphate => GMP. ATP + Xanthosine 5'-phosphate + Ammonia <=> AMP + Diphosphate + GMP (R01230, EC 6.3.5.2). Catalysed by GMP synthase (glutamine-hydrolysing): R50345_03070. Alternatively: ATP + Xanthosine 5'-phosphate + L-Glutamine + H2O <=> AMP + Diphosphate + GMP + L-Glutamate (R01231, EC 6.3.5.2). Catalysed by GMP synthase (glutamine-hydrolysing): R50345_03070.
Step 3: GMP <=> GDP. ATP + GMP <=> ADP + GDP (R00332, EC 2.7.4.8). Catalysed by guanylate kinase: R50345_12545.
Step 4: GDP <=> GTP. ATP + GDP <=> ADP + GTP (R00330, EC 2.7.4.6). Catalysed by nucleoside-diphosphate kinase: R50345_20765.

Reaction sequence 4:
Step 1: UMP <=> UDP. ATP + UMP <=> ADP + UDP (R00158, EC 2.7.4.22). Catalysed by uridylate kinase: pyrH (R50345_18675).
Step 2: UDP <=> UTP. ATP + UDP <=> ADP + UTP (R00156, EC 2.7.4.6). Catalysed by nucleoside-diphosphate kinase: R50345_20765.
Step 3: UTP => CTP. ATP + UTP + Ammonia <=> ADP + Orthophosphate + CTP (R00571, EC 6.3.4.2). Catalysed by CTP synthase: R50345_00620. Alternatively: ATP + UTP + L-Glutamine + H2O <=> ADP + Orthophosphate + CTP + L-Glutamate (R00573, EC 6.3.4.2). Catalysed by CTP synthase: R50345_00620.
Step 4: CTP <=> CDP. ATP + CDP <=> ADP + CTP (R00570, EC 2.7.4.6). Catalysed by nucleoside-diphosphate kinase: R50345_20765.

Reaction sequence 5:
Step 1: IMP => N6-(1,2-Dicarboxyethyl)-AMP. GTP + IMP + L-Aspartate <=> GDP + Orthophosphate + N6-(1,2-Dicarboxyethyl)-AMP (R01135, EC 6.3.4.4). Catalysed by adenylosuccinate synthase: R50345_13200, R50345_30655.
Step 2: N6-(1,2-Dicarboxyethyl)-AMP => AMP. N6-(1,2-Dicarboxyethyl)-AMP <=> Fumarate + AMP (R01083, EC 4.3.2.2). Catalysed by adenylosuccinate lyase: R50345_03210.
Step 3: AMP <=> ADP. ATP + AMP <=> 2 ADP (R00127, EC 2.7.4.3). Catalysed by adenylate kinase: R50345_27805.
Step 4: ADP <=> ATP. ATP + NDP <=> ADP + Nucleoside triphosphate (R00331, EC 2.7.4.6). Catalysed by nucleoside-diphosphate kinase: R50345_20765.

Reaction sequence 6 (genes listed for only part of it):
Step 1: AMP => IMP. Reaction R00181. No gene is listed for this step.
Step 2: IMP => Inosine. IMP + H2O <=> Inosine + Orthophosphate (R01126, EC 3.1.3.5). Catalysed by 5'-nucleotidase: R50345_09300; 2',3'-cyclic-nucleotide 2'-phosphodiesterase / 3'-nucleotidase / 5'-nucleotidase: R50345_01155.
Step 3: From the substrate of step 1: AMP => Adenosine. AMP + H2O <=> Adenosine + Orthophosphate (R00183, EC 3.1.3.5). Catalysed by 5'-nucleotidase: R50345_09300; 2',3'-cyclic-nucleotide 2'-phosphodiesterase / 3'-nucleotidase / 5'-nucleotidase: R50345_01155.
Step 4: Adenosine => Inosine. Adenosine + H2O <=> Inosine + Ammonia (R01560, EC 3.5.4.4). Catalysed by purine-nucleoside/S-methyl-5'-thioadenosine phosphorylase / adenosine deaminase: R50345_23025.
Step 5: Inosine <=> Hypoxanthine. Inosine + Orthophosphate <=> Hypoxanthine + alpha-D-Ribose 1-phosphate (R01863, EC 2.4.2.1). Catalysed by purine-nucleoside phosphorylase: R50345_21310; purine-nucleoside phosphorylase: R50345_03075, R50345_15605, R50345_27125; purine-nucleoside/S-methyl-5'-thioadenosine phosphorylase / adenosine deaminase: R50345_23025; purine/pyrimidine-nucleoside phosphorylase: R50345_06280.
Step 6: Hypoxanthine => Xanthine. Hypoxanthine + NAD+ + H2O <=> Xanthine + NADH + H+ (R01768, EC 1.17.1.4). Catalysed by xanthine dehydrogenase molybdenum-binding subunit: R50345_07055.
Step 7: Xanthine => Urate. Xanthine + NAD+ + H2O <=> Urate + NADH + H+ (R02103, EC 1.17.1.4). Catalysed by xanthine dehydrogenase molybdenum-binding subunit: R50345_07055.

Reaction sequence 7:
Step 1: GMP => Guanosine. GMP + H2O <=> Guanosine + Orthophosphate (R01227, EC 3.1.3.5). Catalysed by 5'-nucleotidase: R50345_09300; 2',3'-cyclic-nucleotide 2'-phosphodiesterase / 3'-nucleotidase / 5'-nucleotidase: R50345_01155.
Step 2: Guanosine <=> Guanine. Guanosine + Orthophosphate <=> Guanine + alpha-D-Ribose 1-phosphate (R02147, EC 2.4.2.1). Catalysed by purine-nucleoside phosphorylase: R50345_21310; purine-nucleoside phosphorylase: R50345_03075, R50345_15605, R50345_27125; purine-nucleoside/S-methyl-5'-thioadenosine phosphorylase / adenosine deaminase: R50345_23025; purine/pyrimidine-nucleoside phosphorylase: R50345_06280.
Step 3: Guanine => Xanthine. Guanine + H2O <=> Xanthine + Ammonia (R01676, EC 3.5.4.3). Catalysed by guanine deaminase: R50345_01105, R50345_05075.
Step 4: Xanthine => Urate. Reaction R02103 (R50345_07055), as in step 7 of reaction sequence 6.

Further reactions:
  Adenine <=> AMP. AMP + Diphosphate <=> Adenine + 5-Phospho-alpha-D-ribose 1-diphosphate (R00190, EC 2.4.2.7). Catalysed by adenine phosphoribosyltransferase: R50345_23890.
  Adenine => Hypoxanthine. Adenine + H2O <=> Hypoxanthine + Ammonia (R01244, EC 3.5.4.2). Catalysed by adenine deaminase: R50345_07100.
  Hypoxanthine => IMP. IMP + Diphosphate <=> Hypoxanthine + 5-Phospho-alpha-D-ribose 1-diphosphate (R01132, EC 2.4.2.8). Catalysed by hypoxanthine phosphoribosyltransferase: R50345_00355.
  GMP => IMP. IMP + Ammonia + NADP+ <=> GMP + NADPH + H+ (R01134, EC 1.7.1.7). Catalysed by GMP reductase: R50345_30080.
  dGTP => Deoxyguanosine. dGTP + H2O <=> Deoxyguanosine + Triphosphate (R01856, EC 3.1.5.1). Catalysed by dGTPase: R50345_04685.
  Deoxyguanosine => dGMP. ATP + Deoxyguanosine <=> ADP + dGMP (R01967, EC 2.7.1.113). Catalysed by deoxyguanosine kinase: R50345_10290.
  dGMP => Deoxyguanosine. dGMP + H2O <=> Deoxyguanosine + Orthophosphate (R01968, EC 3.1.3.5, 3.1.3.89). Catalysed by 5'-nucleotidase: R50345_09300; 2',3'-cyclic-nucleotide 2'-phosphodiesterase / 3'-nucleotidase / 5'-nucleotidase: R50345_01155; 5'-deoxynucleotidase: R50345_09665.
  Deoxyguanosine <=> Guanine. Deoxyguanosine + Orthophosphate <=> Guanine + 2-Deoxy-D-ribose 1-phosphate (R01969, EC 2.4.2.1). Catalysed by purine-nucleoside phosphorylase: R50345_21310; purine-nucleoside phosphorylase: R50345_03075, R50345_15605, R50345_27125.
  Guanine => GMP. GMP + Diphosphate <=> Guanine + 5-Phospho-alpha-D-ribose 1-diphosphate (R01229, EC 2.4.2.22, 2.4.2.8). Catalysed by hypoxanthine phosphoribosyltransferase: R50345_00355; xanthine phosphoribosyltransferase: R50345_02500, R50345_10985, R50345_29715.
  dGMP <=> dGDP. ATP + dGMP <=> ADP + dGDP (R02090, EC 2.7.4.8). Catalysed by guanylate kinase: R50345_12545.
  Cytosine => Uracil. Cytosine + H2O <=> Uracil + Ammonia (R00974, EC 3.5.4.1). Catalysed by cytosine/creatinine deaminase: R50345_15665.
  Uracil => UMP. UMP + Diphosphate <=> Uracil + 5-Phospho-alpha-D-ribose 1-diphosphate (R00966, EC 2.4.2.9). Catalysed by uracil phosphoribosyltransferase: R50345_28820; pyrimidine operon attenuation protein / uracil phosphoribosyltransferase: R50345_22960.
  UMP => Uridine. UMP + H2O <=> Uridine + Orthophosphate (R00963, EC 3.1.3.5). Catalysed by 5'-nucleotidase: R50345_09300; 2',3'-cyclic-nucleotide 2'-phosphodiesterase / 3'-nucleotidase / 5'-nucleotidase: R50345_01155.
  Uridine => UMP. ATP + Uridine <=> ADP + UMP (R00964, EC 2.7.1.48). Catalysed by uridine kinase: R50345_01285, R50345_14300.
  Uridine => UMP. GTP + Uridine <=> GDP + UMP (R00968, EC 2.7.1.48). Catalysed by uridine kinase: R50345_01285, R50345_14300.
  Uridine <=> Uracil. Uridine + Orthophosphate <=> Uracil + alpha-D-Ribose 1-phosphate (R01876, EC 2.4.2.2). Catalysed by pyrimidine-nucleoside phosphorylase: deoA (R50345_21300); purine/pyrimidine-nucleoside phosphorylase: R50345_06280.
  CMP => Cytidine. CMP + H2O <=> Cytidine + Orthophosphate (R00511, EC 3.1.3.5). Catalysed by 5'-nucleotidase: R50345_09300; 2',3'-cyclic-nucleotide 2'-phosphodiesterase / 3'-nucleotidase / 5'-nucleotidase: R50345_01155.
  Cytidine => CMP. ATP + Cytidine <=> ADP + CMP (R00513, EC 2.7.1.48). Catalysed by uridine kinase: R50345_01285, R50345_14300.
  CMP <=> CDP. ATP + CMP <=> ADP + CDP (R00512, EC 2.7.4.25). Catalysed by CMP/dCMP kinase: R50345_20865.
  Cytidine => CMP. GTP + Cytidine <=> GDP + CMP (R00517, EC 2.7.1.48). Catalysed by uridine kinase: R50345_01285, R50345_14300.
  Cytidine => Uridine. Cytidine + H2O <=> Uridine + Ammonia (R01878, EC 3.5.4.5). Catalysed by cytidine deaminase: R50345_11160, R50345_22820, R50345_23340.
  Cytidine <=> Cytosine. Cytidine + Orthophosphate <=> Cytosine + alpha-D-Ribose 1-phosphate (R02296, EC 2.4.2.2). Catalysed by pyrimidine-nucleoside phosphorylase: deoA; purine/pyrimidine-nucleoside phosphorylase: R50345_06280.
  dCMP => dUMP. dCMP + H2O <=> dUMP + Ammonia (R01663, EC 3.5.4.12). Catalysed by dCMP deaminase: R50345_23700.
  dUMP => dUDP. ATP + dUMP <=> ADP + dUDP (R02098, EC 2.7.4.9). Catalysed by dTMP kinase: R50345_00140.
  dUMP => Deoxyuridine. dUMP + H2O <=> Deoxyuridine + Orthophosphate (R02102, EC 3.1.3.5, 3.1.3.89). Catalysed by 5'-nucleotidase: R50345_09300; 2',3'-cyclic-nucleotide 2'-phosphodiesterase / 3'-nucleotidase / 5'-nucleotidase: R50345_01155; 5'-deoxynucleotidase: R50345_09665.
  Deoxyuridine => dUMP. ATP + Deoxyuridine <=> ADP + dUMP (R02099, EC 2.7.1.21). Catalysed by thymidine kinase: R50345_21410.
  dCMP => Deoxycytidine. dCMP + H2O <=> Deoxycytidine + Orthophosphate (R01664, EC 3.1.3.5, 3.1.3.89). Catalysed by 5'-nucleotidase: R50345_09300; 2',3'-cyclic-nucleotide 2'-phosphodiesterase / 3'-nucleotidase / 5'-nucleotidase: R50345_01155; 5'-deoxynucleotidase: R50345_09665.
  Deoxycytidine => dCMP. ATP + Deoxycytidine <=> ADP + dCMP (R01666, EC 2.7.1.74). Catalysed by deoxyadenosine/deoxycytidine kinase: R50345_10295.
  dCMP <=> dCDP. ATP + dCMP <=> ADP + dCDP (R01665, EC 2.7.4.25). Catalysed by CMP/dCMP kinase: R50345_20865.
  Deoxycytidine => Deoxyuridine. Deoxycytidine + H2O <=> Deoxyuridine + Ammonia (R02485, EC 3.5.4.5). Catalysed by cytidine deaminase: R50345_11160, R50345_22820, R50345_23340.
  dTMP => Thymidine. dTMP + H2O <=> Thymidine + Orthophosphate (R01569, EC 3.1.3.5, 3.1.3.89). Catalysed by 5'-nucleotidase: R50345_09300; 2',3'-cyclic-nucleotide 2'-phosphodiesterase / 3'-nucleotidase / 5'-nucleotidase: R50345_01155; 5'-deoxynucleotidase: R50345_09665.
  Thymidine => dTMP. ATP + Thymidine <=> ADP + dTMP (R01567, EC 2.7.1.21). Catalysed by thymidine kinase: R50345_21410.
  Thymidine <=> Thymine. Thymidine + Orthophosphate <=> Thymine + 2-Deoxy-D-ribose 1-phosphate (R01570, EC 2.4.2.2). Catalysed by pyrimidine-nucleoside phosphorylase: deoA; purine/pyrimidine-nucleoside phosphorylase: R50345_06280.
  dTTP => dTMP. dTTP + H2O <=> dTMP + Diphosphate (R11323, EC 3.6.1.-). Catalysed by nucleoside triphosphate pyrophosphatase: R50345_24270.
  Adenosine <=> Adenine. Adenosine + Orthophosphate <=> Adenine + alpha-D-Ribose 1-phosphate (R01561, EC 2.4.2.1). Catalysed by purine-nucleoside phosphorylase: R50345_21310; purine-nucleoside phosphorylase: R50345_03075, R50345_15605, R50345_27125; purine-nucleoside/S-methyl-5'-thioadenosine phosphorylase / adenosine deaminase: R50345_23025; purine/pyrimidine-nucleoside phosphorylase: R50345_06280.
  Xanthine => Xanthosine 5'-phosphate. Xanthosine 5'-phosphate + Diphosphate <=> Xanthine + 5-Phospho-alpha-D-ribose 1-diphosphate (R02142, EC 2.4.2.22, 2.4.2.8). Catalysed by hypoxanthine phosphoribosyltransferase: R50345_00355; xanthine phosphoribosyltransferase: R50345_02500, R50345_10985, R50345_29715.
  Xanthosine 5'-phosphate => Xanthosine. Xanthosine 5'-phosphate + H2O <=> Xanthosine + Orthophosphate (R02719, EC 3.1.3.5). Catalysed by 5'-nucleotidase: R50345_09300; 2',3'-cyclic-nucleotide 2'-phosphodiesterase / 3'-nucleotidase / 5'-nucleotidase: R50345_01155.
  Xanthosine <=> Xanthine. Xanthosine + Orthophosphate <=> Xanthine + alpha-D-Ribose 1-phosphate (R02297, EC 2.4.2.1). Catalysed by purine-nucleoside phosphorylase: R50345_21310; purine-nucleoside phosphorylase: R50345_03075, R50345_15605, R50345_27125; purine/pyrimidine-nucleoside phosphorylase: R50345_06280.
  ATP => dATP. ATP + Formate <=> dATP + CO2 + H2O (R11634, EC 1.1.98.6). Catalysed by ribonucleoside-triphosphate reductase (formate): R50345_02315.
  GTP => dGTP. GTP + Formate <=> dGTP + CO2 + H2O (R11633, EC 1.1.98.6). Catalysed by ribonucleoside-triphosphate reductase (formate): R50345_02315.
  UTP => UMP. UTP + H2O <=> UMP + Diphosphate (R00662, EC 3.6.1.-). Catalysed by nucleoside triphosphate pyrophosphatase: R50345_24270.
  UTP => dUTP. UTP + Formate <=> dUTP + CO2 + H2O (R11635, EC 1.1.98.6). Catalysed by ribonucleoside-triphosphate reductase (formate): R50345_02315.
  CTP => CMP. CTP + H2O <=> CMP + Diphosphate (R00515, EC 3.6.1.-). Catalysed by nucleoside triphosphate pyrophosphatase: R50345_24270.
  CTP => dCTP. CTP + Formate <=> dCTP + CO2 + H2O (R11636, EC 1.1.98.6). Catalysed by ribonucleoside-triphosphate reductase (formate): R50345_02315.
  XTP => Xanthosine 5'-phosphate. XTP + H2O <=> Xanthosine 5'-phosphate + Diphosphate (R02720, EC 3.6.1.66). Catalysed by XTP/dITP diphosphohydrolase: R50345_24710.
  dIDP <=> dITP. ATP + dIDP <=> ADP + dITP (R03530, EC 2.7.4.6). Catalysed by nucleoside-diphosphate kinase: R50345_20765.
  dITP => 2'-Deoxyinosine 5'-phosphate. dITP + H2O <=> 2'-Deoxyinosine 5'-phosphate + Diphosphate (R03531, EC 3.6.1.66). Catalysed by XTP/dITP diphosphohydrolase: R50345_24710.
  2'-Deoxyinosine 5'-phosphate => Deoxyinosine. 2'-Deoxyinosine 5'-phosphate + H2O <=> Deoxyinosine + Orthophosphate (R12958, EC 3.1.3.5, 3.1.3.89). Catalysed by 5'-nucleotidase: R50345_09300; 2',3'-cyclic-nucleotide 2'-phosphodiesterase / 3'-nucleotidase / 5'-nucleotidase: R50345_01155; 5'-deoxynucleotidase: R50345_09665.
  Deoxyinosine <=> Hypoxanthine. Deoxyinosine + Orthophosphate <=> Hypoxanthine + 2-Deoxy-D-ribose 1-phosphate (R02748, EC 2.4.2.1). Catalysed by purine-nucleoside phosphorylase: R50345_21310; purine-nucleoside phosphorylase: R50345_03075, R50345_15605, R50345_27125.
  IDP <=> ITP. ATP + IDP <=> ADP + ITP (R00722, EC 2.7.4.6). Catalysed by nucleoside-diphosphate kinase: R50345_20765.
  dAMP <=> dADP. ATP + dAMP <=> ADP + dADP (R01547, EC 2.7.4.3). Catalysed by adenylate kinase: R50345_27805.
  dAMP => Deoxyadenosine. dAMP + H2O <=> Deoxyadenosine + Orthophosphate (R02088, EC 3.1.3.5, 3.1.3.89). Catalysed by 5'-nucleotidase: R50345_09300; 2',3'-cyclic-nucleotide 2'-phosphodiesterase / 3'-nucleotidase / 5'-nucleotidase: R50345_01155; 5'-deoxynucleotidase: R50345_09665.
  Deoxyadenosine => dAMP. ATP + Deoxyadenosine <=> ADP + dAMP (R02089, EC 2.7.1.76). Catalysed by deoxyadenosine/deoxycytidine kinase: R50345_10295.
  Deoxyadenosine <=> Adenine. Deoxyadenosine + Orthophosphate <=> Adenine + 2-Deoxy-D-ribose 1-phosphate (R02557, EC 2.4.2.1). Catalysed by purine-nucleoside phosphorylase: R50345_21310; purine-nucleoside phosphorylase: R50345_03075, R50345_15605, R50345_27125.

This pathway is Nucleotide metabolism - Paenibacillus sp. FSL R5-0345.
KEGG pathway paef01232
Class: Pathway map

Modules complete in this genome:
  Adenine ribonucleotide biosynthesis, IMP => ADP,ATP (M00049)
  Guanine ribonucleotide biosynthesis, IMP => GDP,GTP (M00050)
  Pyrimidine ribonucleotide biosynthesis, UMP => UDP/UTP,CDP/CTP (M00052)
  Deoxyribonucleotide biosynthesis, ADP/GDP/CDP/UDP => dATP/dGTP/dCTP/dUTP (M00053)
  Pyrimidine deoxyribonucleotide biosynthesis, UDP => dTTP (M00938)
